blankName (saracardoso/Metabolic_Models): Keratan sulfate degradation
Organism: Homo sapiens
76 reactions and 13 genes.

- H2O + keratan sulfate I → 6-deoxy-L-galactose + keratan sulfate I, degradation product 1 in the extracellular. MAR07373 (EC 3.2.1.51), encoded by FUCA2 or FUCA1. Closed in the default model.
- H2O + keratan sulfate I → 6-deoxy-L-galactose + keratan sulfate I, degradation product 1 in the lysosome. MAR07375 (EC 3.2.1.51), encoded by FUCA2 or FUCA1.
- H2O + keratan sulfate I, degradation product 1 → [protein]-L-asparagine + keratan sulfate I, degradation product 2 in the lysosome. MAR07376 (EC 3.5.1.26), encoded by AGA.
- H2O + keratan sulfate I, degradation product 2 → keratan sulfate I, degradation product 3 + N-acetylglucosamine in the lysosome. MAR07377 (EC 3.2.1.96), encoded by ENGASE.
- H2O + keratan sulfate I, degradation product 3 → keratan sulfate I, degradation product 4 + N-acetylneuraminate in the lysosome. MAR07378 (EC 3.1.6.4, 3.2.1.18, 3.2.1.23, 3.4.16.5), encoded by CTSA and GALNS and GLB1 and NEU1.
- H2O + keratan sulfate I, degradation product 4 → H+ + keratan sulfate I, degradation product 5 + sulfate in the lysosome. MAR07379 (EC 3.1.6.4, 3.2.1.18, 3.2.1.23, 3.4.16.5), encoded by CTSA and GALNS and GLB1 and NEU1.
- 2 H2O + keratan sulfate I, degradation product 5 → 2 galactose + keratan sulfate I, degradation product 6 in the lysosome. MAR07380 (EC 3.1.6.4, 3.2.1.18, 3.2.1.23, 3.4.16.5), encoded by CTSA and GALNS and GLB1 and NEU1.
- H2O + keratan sulfate I, degradation product 6 → H+ + keratan sulfate I, degradation product 7 + sulfate in the lysosome. MAR07381 (EC 3.1.6.14), encoded by GNS.
- 2 H2O + keratan sulfate I, degradation product 7 → keratan sulfate I, degradation product 8 + 2 N-acetylglucosamine in the lysosome. MAR07383 (EC 3.2.1.52), encoded by HEXB or HEXD or HEXA.
- H2O + keratan sulfate I, degradation product 8 → galactose + keratan sulfate I, degradation product 9 in the lysosome. MAR07384 (EC 3.1.6.4, 3.2.1.18, 3.2.1.23, 3.4.16.5), encoded by CTSA and GALNS and GLB1 and NEU1.
- H2O + keratan sulfate I, degradation product 9 → H+ + keratan sulfate I, degradation product 10 + sulfate in the lysosome. MAR07385 (EC 3.1.6.14), encoded by GNS.
- H2O + keratan sulfate I, degradation product 10 → keratan sulfate I, degradation product 11 + N-acetylglucosamine in the lysosome. MAR07386 (EC 3.2.1.52), encoded by HEXB or HEXD or HEXA.
- H2O + keratan sulfate I, degradation product 11 → galactose + keratan sulfate I, degradation product 12 in the lysosome. MAR07388 (EC 3.1.6.4, 3.2.1.18, 3.2.1.23, 3.4.16.5), encoded by CTSA and GALNS and GLB1 and NEU1.
- H2O + keratan sulfate I, degradation product 12 → H+ + keratan sulfate I, degradation product 13 + sulfate in the lysosome. MAR07389 (EC 3.1.6.14), encoded by GNS.
- H2O + keratan sulfate I, degradation product 13 → keratan sulfate I, degradation product 14 + N-acetylglucosamine in the lysosome. MAR07390 (EC 3.2.1.52), encoded by HEXB or HEXD or HEXA.
- H2O + keratan sulfate I, degradation product 14 → galactose + keratan sulfate I, degradation product 15 in the lysosome. MAR07392 (EC 3.1.6.4, 3.2.1.18, 3.2.1.23, 3.4.16.5), encoded by CTSA and GALNS and GLB1 and NEU1.
- H2O + keratan sulfate I, degradation product 15 → H+ + keratan sulfate I, degradation product 16 + sulfate in the lysosome. MAR07393 (EC 3.1.6.14), encoded by GNS.
- H2O + keratan sulfate I, degradation product 16 → keratan sulfate I, degradation product 17 + N-acetylglucosamine in the lysosome. MAR07394 (EC 3.2.1.52), encoded by HEXB or HEXD or HEXA.
- H2O + keratan sulfate I, degradation product 17 → galactose + keratan sulfate I, degradation product 18 in the lysosome. MAR07396 (EC 3.1.6.4, 3.2.1.18, 3.2.1.23, 3.4.16.5), encoded by CTSA and GALNS and GLB1 and NEU1.
- H2O + keratan sulfate I, degradation product 18 → H+ + keratan sulfate I, degradation product 19 + sulfate in the lysosome. MAR07397 (EC 3.1.6.14), encoded by GNS.
- H2O + keratan sulfate I, degradation product 19 → keratan sulfate I, degradation product 20 + N-acetylglucosamine in the lysosome. MAR07399 (EC 3.2.1.52), encoded by HEXB or HEXD or HEXA.
- H2O + keratan sulfate I, degradation product 20 → galactose + keratan sulfate I, degradation product 21 in the lysosome. MAR07400 (EC 3.1.6.4, 3.2.1.18, 3.2.1.23, 3.4.16.5), encoded by CTSA and GALNS and GLB1 and NEU1.
- H2O + keratan sulfate I, degradation product 21 → H+ + keratan sulfate I, degradation product 22 + sulfate in the lysosome. MAR07401 (EC 3.1.6.14), encoded by GNS.
- H2O + keratan sulfate I, degradation product 22 → keratan sulfate I, degradation product 23 + N-acetylglucosamine in the lysosome. MAR07402 (EC 3.2.1.52), encoded by HEXB or HEXD or HEXA.
- H2O + keratan sulfate I, degradation product 23 → galactose + keratan sulfate I, degradation product 24 in the lysosome. MAR07404 (EC 3.1.6.4, 3.2.1.18, 3.2.1.23, 3.4.16.5), encoded by CTSA and GALNS and GLB1 and NEU1.
- H2O + keratan sulfate I, degradation product 24 → H+ + keratan sulfate I, degradation product 25 + sulfate in the lysosome. MAR07405 (EC 3.1.6.14), encoded by GNS.
- H2O + keratan sulfate I, degradation product 25 → keratan sulfate I, degradation product 26 + N-acetylglucosamine in the lysosome. MAR07406 (EC 3.2.1.52), encoded by HEXB or HEXD or HEXA.
- H2O + keratan sulfate I, degradation product 26 → galactose + keratan sulfate I, degradation product 27 in the lysosome. MAR07408 (EC 3.1.6.4, 3.2.1.18, 3.2.1.23, 3.4.16.5), encoded by CTSA and GALNS and GLB1 and NEU1.
- H2O + keratan sulfate I, degradation product 27 → H+ + keratan sulfate I, degradation product 28 + sulfate in the lysosome. MAR07409 (EC 3.1.6.14), encoded by GNS.
- H2O + keratan sulfate I, degradation product 28 → keratan sulfate I, degradation product 29 + N-acetylglucosamine in the lysosome. MAR07410 (EC 3.2.1.52), encoded by HEXB or HEXD or HEXA.
- H2O + keratan sulfate I, degradation product 29 → galactose + keratan sulfate I, degradation product 30 in the lysosome. MAR07412 (EC 3.1.6.4, 3.2.1.18, 3.2.1.23, 3.4.16.5), encoded by CTSA and GALNS and GLB1 and NEU1.
- H2O + keratan sulfate I, degradation product 30 → H+ + keratan sulfate I, degradation product 31 + sulfate in the lysosome. MAR07413 (EC 3.1.6.14), encoded by GNS.
- H2O + keratan sulfate I, degradation product 31 → keratan sulfate I, degradation product 32 + N-acetylglucosamine in the lysosome. MAR07414 (EC 3.2.1.52), encoded by HEXB or HEXD or HEXA.
- H2O + keratan sulfate I, degradation product 32 → galactose + keratan sulfate I, degradation product 33 in the lysosome. MAR07416 (EC 3.1.6.4, 3.2.1.18, 3.2.1.23, 3.4.16.5), encoded by CTSA and GALNS and GLB1 and NEU1.
- H2O + keratan sulfate I, degradation product 33 → H+ + keratan sulfate I, degradation product 34 + sulfate in the lysosome. MAR07417 (EC 3.1.6.14), encoded by GNS.
- H2O + keratan sulfate I, degradation product 34 → keratan sulfate I, degradation product 35 + N-acetylglucosamine in the lysosome. MAR07419 (EC 3.2.1.52), encoded by HEXB or HEXD or HEXA.
- H2O + keratan sulfate I, degradation product 35 → galactose + keratan sulfate I, degradation product 36 in the lysosome. MAR07420 (EC 3.1.6.4, 3.2.1.18, 3.2.1.23, 3.4.16.5), encoded by CTSA and GALNS and GLB1 and NEU1.
- H2O + keratan sulfate I, degradation product 36 → H+ + keratan sulfate I, degradation product 37 + sulfate in the lysosome. MAR07421 (EC 3.1.6.14), encoded by GNS.
- H2O + keratan sulfate I, degradation product 37 → keratan sulfate I, degradation product 38 + N-acetylglucosamine in the lysosome. MAR07422 (EC 3.2.1.52), encoded by HEXB or HEXD or HEXA.
- H2O + keratan sulfate I, degradation product 38 → galactose + keratan sulfate I, degradation product 39 in the lysosome. MAR07424 (EC 3.1.6.4, 3.2.1.18, 3.2.1.23, 3.4.16.5), encoded by CTSA and GALNS and GLB1 and NEU1.
- H2O + keratan sulfate I, degradation product 39 → keratan sulfate I, degradation product 40 + N-acetylglucosamine in the lysosome. MAR07425 (EC 3.2.1.52), encoded by HEXB or HEXD or HEXA.
- H2O + keratan sulfate I, degradation product 40 → galactose + keratan sulfate I, degradation product 41 in the lysosome. MAR07426 (EC 3.1.6.4, 3.2.1.18, 3.2.1.23, 3.4.16.5), encoded by CTSA and GALNS and GLB1 and NEU1.
- H2O + keratan sulfate I, degradation product 41 → (alpha-D-mannosyl)2-beta-D-mannosyl-N-acetylglucosamine + N-acetylglucosamine in the lysosome. MAR07427 (EC 3.2.1.52), encoded by HEXB or HEXD or HEXA.
- 2 H2O + keratan sulfate I, degradation product 36 → H+ + keratan sulfate I, degradation product 38 + N-acetylglucosamine + sulfate in the lysosome. MAR07423 (EC 3.2.1.52), encoded by HEXB or HEXD or HEXA.
- 2 H2O + keratan sulfate I, degradation product 33 → H+ + keratan sulfate I, degradation product 35 + N-acetylglucosamine + sulfate in the lysosome. MAR07418 (EC 3.2.1.52), encoded by HEXB or HEXD or HEXA.
- 2 H2O + keratan sulfate I, degradation product 30 → H+ + keratan sulfate I, degradation product 32 + N-acetylglucosamine + sulfate in the lysosome. MAR07415 (EC 3.2.1.52), encoded by HEXB or HEXD or HEXA.
- 2 H2O + keratan sulfate I, degradation product 27 → H+ + keratan sulfate I, degradation product 29 + N-acetylglucosamine + sulfate in the lysosome. MAR07411 (EC 3.2.1.52), encoded by HEXB or HEXD or HEXA.
- 2 H2O + keratan sulfate I, degradation product 24 → H+ + keratan sulfate I, degradation product 26 + N-acetylglucosamine + sulfate in the lysosome. MAR07407 (EC 3.2.1.52), encoded by HEXB or HEXD or HEXA.
- 2 H2O + keratan sulfate I, degradation product 21 → H+ + keratan sulfate I, degradation product 23 + N-acetylglucosamine + sulfate in the lysosome. MAR07403 (EC 3.2.1.52), encoded by HEXB or HEXD or HEXA.
- 2 H2O + keratan sulfate I, degradation product 18 → H+ + keratan sulfate I, degradation product 20 + N-acetylglucosamine + sulfate in the lysosome. MAR07398 (EC 3.2.1.52), encoded by HEXB or HEXD or HEXA.
- 2 H2O + keratan sulfate I, degradation product 15 → H+ + keratan sulfate I, degradation product 17 + N-acetylglucosamine + sulfate in the lysosome. MAR07395 (EC 3.2.1.52), encoded by HEXB or HEXD or HEXA.
- 2 H2O + keratan sulfate I, degradation product 12 → H+ + keratan sulfate I, degradation product 14 + N-acetylglucosamine + sulfate in the lysosome. MAR07391 (EC 3.2.1.52), encoded by HEXB or HEXD or HEXA.
- 2 H2O + keratan sulfate I, degradation product 9 → H+ + keratan sulfate I, degradation product 11 + N-acetylglucosamine + sulfate in the lysosome. MAR07387 (EC 3.2.1.52), encoded by HEXB or HEXD or HEXA.
- 3 H2O + keratan sulfate I, degradation product 6 → H+ + keratan sulfate I, degradation product 8 + 2 N-acetylglucosamine + sulfate in the lysosome. MAR07382 (EC 3.2.1.52), encoded by HEXB or HEXD or HEXA.
- H2O + keratan sulfate II (core 2-linked) → keratan sulfate II (core 2-linked), degradation product 1 + N-acetylneuraminate in the lysosome. MAR07455 (EC 3.1.6.4, 3.2.1.18, 3.2.1.23, 3.4.16.5), encoded by CTSA and GALNS and GLB1 and NEU1.
- H2O + keratan sulfate II (core 2-linked), degradation product 1 → H+ + keratan sulfate II (core 2-linked), degradation product 2 + sulfate in the lysosome. MAR07456 (EC 3.1.6.4, 3.2.1.18, 3.2.1.23, 3.4.16.5), encoded by CTSA and GALNS and GLB1 and NEU1.
- 2 H2O + keratan sulfate II (core 2-linked), degradation product 2 → 2 galactose + keratan sulfate II (core 2-linked), degradation product 3 in the lysosome. MAR07457 (EC 3.1.6.4, 3.2.1.18, 3.2.1.23, 3.4.16.5), encoded by CTSA and GALNS and GLB1 and NEU1.
- H2O + keratan sulfate II (core 2-linked), degradation product 3 → H+ + keratan sulfate II (core 2-linked), degradation product 4 + sulfate in the lysosome. MAR07458 (EC 3.1.6.14), encoded by GNS.
- H2O + keratan sulfate II (core 2-linked), degradation product 4 → keratan sulfate II (core 2-linked), degradation product 5 + N-acetylglucosamine in the lysosome. MAR07460 (EC 3.2.1.52), encoded by HEXB or HEXD or HEXA.
- H2O + keratan sulfate II (core 2-linked), degradation product 5 → galactose + keratan sulfate II (core 2-linked), degradation product 6 in the lysosome. MAR07461 (EC 3.1.6.4, 3.2.1.18, 3.2.1.23, 3.4.16.5), encoded by CTSA and GALNS and GLB1 and NEU1.
- 2 H2O + keratan sulfate II (core 2-linked), degradation product 6 → H+ + keratan sulfate II (core 2-linked), degradation product 8 + N-acetylglucosamine + sulfate in the lysosome. MAR07462 (EC 3.2.1.52), encoded by HEXB or HEXD or HEXA.
- H2O + keratan sulfate II (core 2-linked), degradation product 8 → galactose + keratan sulfate II (core 2-linked), degradation product 9 in the lysosome. MAR07465 (EC 3.1.6.4, 3.2.1.18, 3.2.1.23, 3.4.16.5), encoded by CTSA and GALNS and GLB1 and NEU1.
- H2O + keratan sulfate II (core 2-linked), degradation product 9 → F1alpha + N-acetylglucosamine in the lysosome. MAR07466 (EC 3.2.1.52), encoded by HEXB or HEXD or HEXA.
- F1alpha + H2O → core 6 + galactose in the lysosome. MAR07467 (EC 3.1.6.4, 3.2.1.18, 3.2.1.23, 3.4.16.5), encoded by CTSA and GALNS and GLB1 and NEU1.
- core 6 + H2O → N-acetylglucosamine + Tn-antigen in the lysosome. MAR07468, no gene assigned.
- H+ + Tn-antigen + UDP → [protein]-L-serine + UDP-N-acetyl-D-galactosamine in the lysosome. MAR07469 (EC 3.2.1.49), encoded by NAGA.
- H+ + Tn-antigen + UDP → UDP-N-acetyl-D-galactosamine + Protein-Linked Serine Or Threonine Residue (O-Glycosylation Site) in the lysosome. N-Acetylgalactosaminidase, Alpha- (EC 3.2.1.49), encoded by NAGA. PMID 2174888, 2551294. Closed in the default model.
- H2O + keratan sulfate II (core 2-linked), degradation product 6 → H+ + keratan sulfate II (core 2-linked), degradation product 7 + sulfate in the lysosome. MAR07463 (EC 3.1.6.14), encoded by GNS.
- H2O + keratan sulfate II (core 2-linked), degradation product 7 → keratan sulfate II (core 2-linked), degradation product 8 + N-acetylglucosamine in the lysosome. MAR07464 (EC 3.2.1.52), encoded by HEXB or HEXD or HEXA.
- 2 H2O + keratan sulfate II (core 2-linked), degradation product 3 → H+ + keratan sulfate II (core 2-linked), degradation product 5 + N-acetylglucosamine + sulfate in the lysosome. MAR07459 (EC 3.2.1.52), encoded by HEXB or HEXD or HEXA.
- H2O + keratan sulfate II (core 4-linked) → keratan sulfate II (core 4-linked), degradation product 1 + N-acetylneuraminate in the lysosome. MAR07484 (EC 3.1.6.4, 3.2.1.18, 3.2.1.23, 3.4.16.5), encoded by CTSA and GALNS and GLB1 and NEU1.
- H2O + keratan sulfate II (core 4-linked), degradation product 1 → H+ + keratan sulfate II (core 4-linked), degradation product 2 + sulfate in the lysosome. MAR07485 (EC 3.1.6.4, 3.2.1.18, 3.2.1.23, 3.4.16.5), encoded by CTSA and GALNS and GLB1 and NEU1.
- 2 H2O + keratan sulfate II (core 4-linked), degradation product 2 → 2 galactose + keratan sulfate II (core 4-linked), degradation product 3 in the lysosome. MAR07486 (EC 3.1.6.4, 3.2.1.18, 3.2.1.23, 3.4.16.5), encoded by CTSA and GALNS and GLB1 and NEU1.
- H2O + keratan sulfate II (core 4-linked), degradation product 3 → H+ + keratan sulfate II (core 4-linked), degradation product 4 + sulfate in the lysosome. MAR07487 (EC 3.1.6.14), encoded by GNS.
- 2 H2O + keratan sulfate II (core 4-linked), degradation product 4 → keratan sulfate II (core 2-linked), degradation product 5 + 2 N-acetylglucosamine in the lysosome. MAR07489 (EC 3.2.1.52), encoded by HEXB or HEXD or HEXA.
- 3 H2O + keratan sulfate II (core 4-linked), degradation product 3 → H+ + keratan sulfate II (core 2-linked), degradation product 5 + 2 N-acetylglucosamine + sulfate in the lysosome. MAR07488 (EC 3.2.1.52), encoded by HEXB or HEXD or HEXA.

Genes: FUCA2, FUCA1, AGA, ENGASE, CTSA, GALNS, GLB1, NEU1, GNS, HEXB, HEXD, HEXA, NAGA